Pathway: Teichoic acid biosynthesis - Neisseria meningitidis WUE 2594 (serogroup A)
KEGG pathway nmw00552
Organism: Neisseria meningitidis WUE 2594 (serogroup A) (Prokaryotes > Bacteria > Betaproteobacteria > Neisseria)
Genes are placed on KEGG's reference pathway by orthology. The organism may not use every step.
Class: Metabolism > Glycan biosynthesis and metabolism

Teichoic acids (TAs) are a class of cell surface glycopolymers found in the cell wall of Gram-positive bacteria. They are anionic polymers consisting of glycerol phosphate (GroP) or ribitol phosphate (RboP) repeat units linked by phosphodiester bonds. There are two types of teichoic acids: wall teichoic acid (WTA), which is attached to peptidoglycan by a disaccharide linkage unit, and lipoteichoic acid (LTA), which is attached to the plasma membrane by the Glc-DAG anchor. The repat units of both WTA and LTA may further be modified by glycosyl residues and/or D-alanine esters, generating structural variations.

Reactions:
  di-trans,poly-cis-Undecaprenyl diphosphate => di-trans,poly-cis-Undecaprenyl phosphate. di-trans,poly-cis-Undecaprenyl diphosphate + H2O <=> di-trans,poly-cis-Undecaprenyl phosphate + Orthophosphate (R05627, EC 3.6.1.27). Catalysed by undecaprenyl-diphosphatase: uppP (NMAA_1527).
  UDP-N-acetyl-alpha-D-glucosamine => UDP-2-acetamido-4-dehydro-2,6-dideoxyglucose. UDP-N-acetyl-alpha-D-glucosamine <=> UDP-2-acetamido-4-dehydro-2,6-dideoxyglucose + H2O (R10266, EC 4.2.1.135). Catalysed by UDP-N-acetylglucosamine 4,6-dehydratase: pglD (NMAA_0321).
